Transport Inner Membrane in an organism or community that the file does not name
Subsystem of 119 (SBRG/bigg_models), a genome-scale metabolic model of an organism or community that the file does not name. It holds 5 reactions and 2 genes.

1. Tartrate facilitated transport periplasm
   L-tartrate [periplasm] ⇌ L-tartrate [cytosol]

2. Aminoimidazole riboside facilitated transport periplasm
   Aminoimidazole-riboside [periplasm] ⇌ Aminoimidazole-riboside [cytosol]

3. L cystine uptake via ABC system periplasm, EC 3.6.3.21
   ATP [cytosol] + H2O [cytosol] + L-Cystine [periplasm] → ADP [cytosol] + Phosphate [cytosol] + H+ [cytosol] + L-Cystine [cytosol]

4. Oxaloacetate transport via proton symport 2 H  periplasm
   2 H+ [periplasm] + Oxaloacetate [periplasm] → Oxaloacetate [cytosol] + 2 H+ [cytosol]
   Genes: BWG_3217

5. 4 hydroxyphenylacetate transport in via proton symport periplasm
   H+ [periplasm] + 4-Hydroxyphenylacetate [periplasm] → H+ [cytosol] + 4-Hydroxyphenylacetate [cytosol]
   Genes: BWG_2019

Genes: BWG_3217, BWG_2019